GCA_000828055.2 (dienerlab/2026_strain_course): glycogen degradation I
Organism: an organism or community that the file does not name
58 reactions and 16 genes.

reaction | equation | compartment | EC | gene rule | PMID
rxn00575_c0: sucrose glucohydrolase | H2O + Sucrose -> D-Glucose + D-Fructose | cytosol | 3.2.1.20 | CP010523_2_2381 or CP010523_2_3523 or CP010523_2_3864 or CP010523_2_4037 or CP010523_2_4594 or CP010523_2_850 | -
rxn00216_c0: ATP:D-glucose 6-phosphotransferase | D-Glucose + ATP -> H+ + ADP + D-glucose-6-phosphate | cytosol | 2.7.1.1, 2.7.1.2 | CP010523_2_1368 | -
rxn00704_c0: alpha-D-Glucose 1-phosphate 1,6-phosphomutase | Glucose-1-phosphate <-> D-glucose-6-phosphate | cytosol | 5.4.2.2 | CP010523_2_1633 or CP010523_2_1637 or CP010523_2_3658 | -
rxn00518_c0: ITP:D-glucose 6-phosphotransferase | D-Glucose + ITP -> H+ + D-glucose-6-phosphate + IDP | cytosol | 2.7.1.1, 2.7.1.2 | CP010523_2_1368 | -
rxn00841_c0: dATP:D-glucose 6-phosphotransferase | D-Glucose + dATP -> H+ + D-glucose-6-phosphate + dADP | cytosol | 2.7.1.1, 2.7.1.2 | CP010523_2_1368 | -
rxn08126_c0: Amylomaltase (maltotriose) | Maltose + Amylotriose <-> D-Glucose + Maltotetraose | cytosol | 2.4.1.25 | CP010523_2_324 | -
rxn08127_c0: Amylomaltase (maltotetraose) | Maltose + Maltotetraose <-> D-Glucose + Maltopentaose | cytosol | 2.4.1.25 | CP010523_2_324 | -
rxn08128_c0: Amylomaltase (maltopentaose) | Maltose + Maltopentaose <-> D-Glucose + Maltohexaose | cytosol | 2.4.1.25 | CP010523_2_324 | -
rxn08129_c0: Amylomaltase (maltohexaose) | Maltose + Maltohexaose <-> D-Glucose + Maltoheptaose | cytosol | 2.4.1.25 | CP010523_2_324 | -
rxn00547_c0: ATP:D-fructose 6-phosphotransferase | ATP + D-Fructose -> H+ + ADP + D-fructose-6-phosphate | cytosol | 2.7.1.1, 2.7.1.2 | CP010523_2_1368 or CP010523_2_3861 | -
rxn00635_c0: ITP:D-fructose 6-phosphotransferase | D-Fructose + ITP -> H+ + IDP + D-fructose-6-phosphate | cytosol | 2.7.1.1, 2.7.1.2 | CP010523_2_1368 | -
rxn00842_c0: dATP:D-fructose 6-phosphotransferase | D-Fructose + dATP -> H+ + D-fructose-6-phosphate + dADP | cytosol | 2.7.1.1, 2.7.1.2 | CP010523_2_1368 | -
rxn15081_c0: ATP:D-fructose 6-phosphotransferase | ATP + D-Fructose -> H+ + ADP + 6-O-phosphonato-beta-D-fructofuranose | cytosol | 2.7.1.1, 2.7.1.2 | CP010523_2_1368 or CP010523_2_3861 | -
rxn15084_c0: ITP:D-fructose 6-phosphotransferase | D-Fructose + ITP -> H+ + IDP + 6-O-phosphonato-beta-D-fructofuranose | cytosol | 2.7.1.1, 2.7.1.2 | CP010523_2_1368 | -
rxn15150_c0: dATP:D-fructose 6-phosphotransferase | D-Fructose + dATP -> H+ + dADP + 6-O-phosphonato-beta-D-fructofuranose | cytosol | 2.7.1.1, 2.7.1.2 | CP010523_2_1368 | -
rxn00778_c0: D-Ribose 1,5-phosphomutase | Ribose 1-phosphate <-> ribose-5-phosphate | cytosol | 5.4.2.2 | CP010523_2_1633 or CP010523_2_1637 or CP010523_2_3658 or CP010523_2_4397 | -
rxn00975_c0: ATP:D-mannose 6-phosphotransferase | ATP + D-Mannose -> H+ + ADP + D-mannose-6-phosphate | cytosol | 2.7.1.1, 2.7.1.2 | CP010523_2_1368 | -
rxn00976_c0: ITP:D-mannose 6-phosphotransferase | ITP + D-Mannose -> H+ + IDP + D-mannose-6-phosphate | cytosol | 2.7.1.1, 2.7.1.2 | CP010523_2_1368 | -
rxn00978_c0: dATP:D-mannose 6-phosphotransferase | dATP + D-Mannose -> H+ + D-mannose-6-phosphate + dADP | cytosol | 2.7.1.1, 2.7.1.2 | CP010523_2_1368 | -
rxn01439_c0: ATP:D-glucosamine 6-phosphotransferase | ATP + GLUM -> H+ + ADP + D-Glucosamine phosphate | cytosol | 2.7.1.1, 2.7.1.2 | CP010523_2_1368 | -
rxn01442_c0: ITP:D-glucosamine 6-phosphotransferase | ITP + GLUM -> H+ + IDP + D-Glucosamine phosphate | cytosol | 2.7.1.1, 2.7.1.2 | CP010523_2_1368 | -
rxn01443_c0: dATP:D-glucosamine 6-phosphotransferase | dATP + GLUM -> H+ + D-Glucosamine phosphate + dADP | cytosol | 2.7.1.1, 2.7.1.2 | CP010523_2_1368 | -
rxn02042_c0: ATP:D-hexose 6-phosphotransferase | ATP + D-Hexose -> ADP + D-Hexose 6-phosphate | cytosol | 2.7.1.1, 2.7.1.2 | CP010523_2_1368 | -
rxn02043_c0: ITP:D-hexose 6-phosphotransferase | ITP + D-Hexose -> IDP + D-Hexose 6-phosphate | cytosol | 2.7.1.1, 2.7.1.2 | CP010523_2_1368 | -
rxn02044_c0: dATP:D-hexose 6-phosphotransferase | dATP + D-Hexose -> dADP + D-Hexose 6-phosphate | cytosol | 2.7.1.1, 2.7.1.2 | CP010523_2_1368 | -
rxn02057_c0: ATP:D-hexose 6-phosphotransferase | ATP + Sorbitol -> H+ + ADP + Sorbitol 6-phosphate | cytosol | 2.7.1.1, 2.7.1.2 | CP010523_2_1368 | -
rxn02059_c0: ITP:D-hexose 6-phosphotransferase | ITP + Sorbitol -> H+ + IDP + Sorbitol 6-phosphate | cytosol | 2.7.1.1, 2.7.1.2 | CP010523_2_1368 | -
rxn02060_c0: dATP:D-hexose 6-phosphotransferase | dATP + Sorbitol -> H+ + dADP + Sorbitol 6-phosphate | cytosol | 2.7.1.1, 2.7.1.2 | CP010523_2_1368 | -
rxn02379_c0: alpha-D-Hexose 1-phosphate 1,6-phosphomutase | alpha-D-Hexose 1-phosphate <-> alpha-D-Hexose 6-phosphate | cytosol | 5.4.2.2 | CP010523_2_1633 or CP010523_2_1637 or CP010523_2_3658 | -
rxn05746_c0: Maltodextrin glucosidase (maltotriose) | H2O + Amylotriose -> D-Glucose + Maltose | cytosol | 3.2.1.20 | CP010523_2_2381 or CP010523_2_3523 or CP010523_2_4037 or CP010523_2_4594 | -
rxn00022_c0: maltose glucohydrolase | H2O + Maltose -> 2 D-Glucose | cytosol | 3.2.1.20 | CP010523_2_2381 or CP010523_2_3523 or CP010523_2_4037 or CP010523_2_4594 | -
rxn06096_c0: 1,4-alpha-D-Glucan:orthophosphate alpha-D-glucosyltransferase | Phosphate + Starch -> Glucose-1-phosphate + Amylose | cytosol | 2.4.1.1 | CP010523_2_315 or CP010523_2_323 or CP010523_2_3380 | -
rxn10363_c0: glycogen phosphorylase | Phosphate + branching glycogen <-> Glucose-1-phosphate + glycogen(n-1)branch | cytosol | 2.4.1.1 | CP010523_2_315 or CP010523_2_323 or CP010523_2_3380 | -
rxn12204_c0: alpha-D-glucose 1,6-phosphomutase | Glucose-1-phosphate <-> beta-D-Glucose 6-phosphate | cytosol | 5.4.2.2 | CP010523_2_1633 or CP010523_2_1637 or CP010523_2_3658 | -
rxn09989_c0: Maltodextrin glucosidase (dextrin) | 5 H2O + Dextrin -> 6 D-Glucose | cytosol | 3.2.1.20 | CP010523_2_2381 or CP010523_2_3523 or CP010523_2_4037 or CP010523_2_4594 | -
rxn15010_c0: maltose glucohydrolase | H2O + alpha-Maltose -> 2 ALPHA-D-GLUCOSE | cytosol | 3.2.1.20 | CP010523_2_2381 or CP010523_2_3523 or CP010523_2_4037 or CP010523_2_4594 | -
rxn15058_c0: ITP:D-glucose 6-phosphotransferase | ITP + ALPHA-D-GLUCOSE -> H+ + IDP + 6-O-phosphonato-alpha-D-glucopyranose | cytosol | 2.7.1.1, 2.7.1.2 | CP010523_2_1368 | -
rxn15148_c0: dATP:D-glucose 6-phosphotransferase | dATP + ALPHA-D-GLUCOSE -> H+ + dADP + 6-O-phosphonato-alpha-D-glucopyranose | cytosol | 2.7.1.1, 2.7.1.2 | CP010523_2_1368 | -
rxn15249_c0: ATP:alpha-D-glucose 6-phosphotransferase | ATP + ALPHA-D-GLUCOSE -> H+ + ADP + 6-O-phosphonato-alpha-D-glucopyranose | cytosol | 2.7.1.1, 2.7.1.2 | CP010523_2_1368 | -
rxn15011_c0: maltose glucohydrolase | H2O + beta-Maltose -> 2 ALPHA-D-GLUCOSE | cytosol | 3.2.1.20 | CP010523_2_2381 or CP010523_2_3523 or CP010523_2_4037 or CP010523_2_4594 | -
rxn15067_c0: sucrose glucohydrolase | H2O + Sucrose -> beta-D-Glucose + D-Fructose | cytosol | 3.2.1.20 | CP010523_2_2381 or CP010523_2_3523 or CP010523_2_4037 or CP010523_2_4594 | -
rxn01169_c0: ATP:beta-D-glucose 6-phosphotransferase | beta-D-Glucose + ATP -> H+ + ADP + beta-D-Glucose 6-phosphate | cytosol | 2.7.1.1, 2.7.1.2 | CP010523_2_1368 | -
rxn15059_c0: ITP:D-glucose 6-phosphotransferase | beta-D-Glucose + ITP -> H+ + IDP + beta-D-Glucose 6-phosphate | cytosol | 2.7.1.1, 2.7.1.2 | CP010523_2_1368 | -
rxn15149_c0: dATP:D-glucose 6-phosphotransferase | beta-D-Glucose + dATP -> H+ + dADP + beta-D-Glucose 6-phosphate | cytosol | 2.7.1.1, 2.7.1.2 | CP010523_2_1368 | -
rxn15068_c0: sucrose glucohydrolase | H2O + Sucrose -> D-Fructose + ALPHA-D-GLUCOSE | cytosol | 3.2.1.20 | CP010523_2_2381 or CP010523_2_3523 or CP010523_2_4037 or CP010523_2_4594 | -
rxn15115_c0: D-Ribose 1,5-phosphomutase | Ribose 1-phosphate <-> alpha-D-Ribose 5-phosphate | cytosol | 5.4.2.2 | CP010523_2_1633 or CP010523_2_1637 or CP010523_2_3658 or CP010523_2_4397 | -
rxn15173_c0: ATP:D-mannose 6-phosphotransferase | ATP + ALPHA-D-MANNOSE -> H+ + ADP + D-mannose-6-phosphate | cytosol | 2.7.1.1, 2.7.1.2 | CP010523_2_1368 | -
rxn15174_c0: ATP:D-mannose 6-phosphotransferase | ATP + beta-D-Mannose -> H+ + ADP + D-mannose-6-phosphate | cytosol | 2.7.1.1, 2.7.1.2 | CP010523_2_1368 | -
rxn15175_c0: ITP:D-mannose 6-phosphotransferase | ITP + ALPHA-D-MANNOSE -> H+ + IDP + D-mannose-6-phosphate | cytosol | 2.7.1.1, 2.7.1.2 | CP010523_2_1368 | -
rxn15176_c0: ITP:D-mannose 6-phosphotransferase | ITP + beta-D-Mannose -> H+ + IDP + D-mannose-6-phosphate | cytosol | 2.7.1.1, 2.7.1.2 | CP010523_2_1368 | -
rxn15180_c0: dATP:D-mannose 6-phosphotransferase | dATP + ALPHA-D-MANNOSE -> H+ + D-mannose-6-phosphate + dADP | cytosol | 2.7.1.1, 2.7.1.2 | CP010523_2_1368 | -
rxn15181_c0: dATP:D-mannose 6-phosphotransferase | dATP + beta-D-Mannose -> H+ + D-mannose-6-phosphate + dADP | cytosol | 2.7.1.1, 2.7.1.2 | CP010523_2_1368 | -
rxn15284_c0: ATP:D-glucosamine 6-phosphotransferase | ATP + beta-D-Glucosamine -> H+ + ADP + D-Glucosamine phosphate | cytosol | 2.7.1.1, 2.7.1.2 | CP010523_2_1368 | -
rxn15287_c0: ITP:D-glucosamine 6-phosphotransferase | ITP + beta-D-Glucosamine -> H+ + IDP + D-Glucosamine phosphate | cytosol | 2.7.1.1, 2.7.1.2 | CP010523_2_1368 | -
rxn15288_c0: dATP:D-glucosamine 6-phosphotransferase | dATP + beta-D-Glucosamine -> H+ + D-Glucosamine phosphate + dADP | cytosol | 2.7.1.1, 2.7.1.2 | CP010523_2_1368 | -
rxn15435_c0: ATP:D-fructose 6-phosphotransferase | ATP + FRUCTOSE -> H+ + ADP + 6-O-phosphonato-beta-D-fructofuranose | cytosol | 2.7.1.1, 2.7.1.2 | CP010523_2_1368 or CP010523_2_3861 | -
rxn15594_c0: R06185 | Phosphate + Dextrin -> Glucose-1-phosphate + Amylose | cytosol | 2.4.1.1 | CP010523_2_315 or CP010523_2_323 or CP010523_2_3380 | -
rxn90024_c0: maltodextrin glucosidase | 3 H2O + Maltodextrin -> 4 D-Glucose | cytosol | 3.2.1.20 | CP010523_2_2381 or CP010523_2_3523 or CP010523_2_4037 or CP010523_2_4594 | -